Fatty acid biosynthesis in an organism or community that the file does not name
Subsystem of yeastGEM (demilappa/WorkshopTest1), a genome-scale metabolic model of an organism or community that the file does not name. It holds 5 reactions and 6 genes.
The model file names no subsystems; reactions are grouped by the subsystem or pathway that their identifiers have in BiGG, VMH, KEGG or MetaCyc, so a group may be only a fragment of its pathway.

- acetyl-CoA + ACP1 <-> acetyl-ACP + CoA in the mitochondrion. acetyl-CoA ACP transacylase, encoded by ACP1 [YKL192C]. PMID 15387819. KEGG R01624.
- acetyl-CoA + ATP + bicarbonate -> ADP + H+ + malonyl-CoA + phosphate in the mitochondrion. acetyl-Coa carboxylase (EC 6.3.4.14, 6.4.1.2), encoded by HFA1 [YMR207C]. PMID 14761959. KEGG R00742.
- malonyl-CoA + ACP1 <-> carboxyacetyl-ACP + CoA in the mitochondrion. malonyl-CoA-ACP transacylase (EC 2.3.1.39), encoded by ACP1 [YKL192C] and MCT1 [YOR221C]. PMID 15387819. KEGG R01626.
- acetyl-CoA + ATP + bicarbonate -> ADP + H+ + malonyl-CoA + phosphate in the cytoplasm. acetyl-CoA carboxylase, reaction (EC 6.3.4.14), encoded by BPL1 [YDL141W] and ACC1 [YNR016C]. KEGG R00742.
- ATP + CoA + palmitate <-> AMP + diphosphate + palmitoyl-CoA in the peroxisome. fatty-acid--CoA ligase (hexadecanoate) (EC 6.2.1.3), encoded by FAA2 [YER015W]. KEGG R01280.

Genes: ACP1, HFA1, BPL1, ACC1, FAA2, MCT1